A KEGG organism pathway
Organism: Campylobacter jejuni subsp. jejuni MTVDSCj20 (Prokaryotes > Bacteria > Campylobacterota > Campylobacter)
The steps and any description are KEGG's general ones. This genome's genes are matched to them by orthology.

Reaction sequence 1
Step 1: Acetyl-[acyl-carrier protein] + Malonyl-[acyl-carrier protein] => Acetoacetyl-[acp]. Acetyl-[acyl-carrier protein] + Malonyl-[acyl-carrier protein] <=> Acetoacetyl-[acp] + CO2 + Acyl-carrier protein (R04355, EC 2.3.1.179). Catalysed by 3-oxoacyl-[acyl-carrier-protein] synthase II: fabF (MTVDSCj20_0416).
Step 2: Acetoacetyl-[acp] => (3R)-3-Hydroxybutanoyl-[acyl-carrier protein]. (3R)-3-Hydroxybutanoyl-[acyl-carrier protein] + NADP+ <=> Acetoacetyl-[acp] + NADPH + H+ (R04533, EC 1.1.1.100). Catalysed by 3-oxoacyl-[acyl-carrier protein] reductase: fabG (MTVDSCj20_0409).
Step 3: (3R)-3-Hydroxybutanoyl-[acyl-carrier protein] => But-2-enoyl-[acyl-carrier protein]. (3R)-3-Hydroxybutanoyl-[acyl-carrier protein] <=> But-2-enoyl-[acyl-carrier protein] + H2O (R04428, EC 4.2.1.59). Catalysed by 3-hydroxyacyl-[acyl-carrier-protein] dehydratase: fabZ (MTVDSCj20_0249).
Step 4: But-2-enoyl-[acyl-carrier protein] => Butyryl-[acp]. Butyryl-[acp] + NAD+ <=> But-2-enoyl-[acyl-carrier protein] + NADH + H+ (R04429, EC 1.3.1.9). Catalysed by enoyl-[acyl-carrier protein] reductase I: fabI (MTVDSCj20_1376). Alternatively: Butyryl-[acp] + NADP+ <=> But-2-enoyl-[acyl-carrier protein] + NADPH + H+ (R04430, EC 1.3.1.10). Catalysed by enoyl-[acyl-carrier protein] reductase I: fabI.
Step 5: Butyryl-[acp] + Malonyl-[acyl-carrier protein] => 3-Oxohexanoyl-[acp]. Butyryl-[acp] + Malonyl-[acyl-carrier protein] <=> 3-Oxohexanoyl-[acp] + CO2 + Acyl-carrier protein (R04952, EC 2.3.1.179). Catalysed by 3-oxoacyl-[acyl-carrier-protein] synthase II: fabF.
Step 6: 3-Oxohexanoyl-[acp] => (3R)-3-Hydroxyhexanoyl-[acyl-carrier protein]. (3R)-3-Hydroxyhexanoyl-[acyl-carrier protein] + NADP+ <=> 3-Oxohexanoyl-[acp] + NADPH + H+ (R04953, EC 1.1.1.100). Catalysed by 3-oxoacyl-[acyl-carrier protein] reductase: fabG.
Step 7: (3R)-3-Hydroxyhexanoyl-[acyl-carrier protein] => trans-Hex-2-enoyl-[acp]. (3R)-3-Hydroxyhexanoyl-[acyl-carrier protein] <=> trans-Hex-2-enoyl-[acp] + H2O (R04954, EC 4.2.1.59). Catalysed by 3-hydroxyacyl-[acyl-carrier-protein] dehydratase: fabZ.
Step 8: trans-Hex-2-enoyl-[acp] => Hexanoyl-[acp]. Hexanoyl-[acp] + NAD+ <=> trans-Hex-2-enoyl-[acp] + NADH + H+ (R04955, EC 1.3.1.9). Catalysed by enoyl-[acyl-carrier protein] reductase I: fabI. Alternatively: Hexanoyl-[acp] + NADP+ <=> trans-Hex-2-enoyl-[acp] + NADPH + H+ (R04956, EC 1.3.1.10). Catalysed by enoyl-[acyl-carrier protein] reductase I: fabI.
Step 9: Hexanoyl-[acp] + Malonyl-[acyl-carrier protein] => 3-Oxooctanoyl-[acp]. Hexanoyl-[acp] + Malonyl-[acyl-carrier protein] <=> 3-Oxooctanoyl-[acp] + CO2 + Acyl-carrier protein (R04957, EC 2.3.1.179). Catalysed by 3-oxoacyl-[acyl-carrier-protein] synthase II: fabF.
Step 10: 3-Oxooctanoyl-[acp] => (3R)-3-Hydroxyoctanoyl-[acyl-carrier protein]. (3R)-3-Hydroxyoctanoyl-[acyl-carrier protein] + NADP+ <=> 3-Oxooctanoyl-[acp] + NADPH + H+ (R04536, EC 1.1.1.100). Catalysed by 3-oxoacyl-[acyl-carrier protein] reductase: fabG.
Step 11: (3R)-3-Hydroxyoctanoyl-[acyl-carrier protein] => trans-Oct-2-enoyl-[acp]. (3R)-3-Hydroxyoctanoyl-[acyl-carrier protein] <=> trans-Oct-2-enoyl-[acp] + H2O (R04537, EC 4.2.1.59). Catalysed by 3-hydroxyacyl-[acyl-carrier-protein] dehydratase: fabZ.
Step 12: trans-Oct-2-enoyl-[acp] => Octanoyl-[acp]. Octanoyl-[acp] + NAD+ <=> trans-Oct-2-enoyl-[acp] + NADH + H+ (R04958, EC 1.3.1.9). Catalysed by enoyl-[acyl-carrier protein] reductase I: fabI. Alternatively: Octanoyl-[acp] + NADP+ <=> trans-Oct-2-enoyl-[acp] + NADPH + H+ (R04959, EC 1.3.1.10). Catalysed by enoyl-[acyl-carrier protein] reductase I: fabI.
Step 13: Octanoyl-[acp] + Malonyl-[acyl-carrier protein] => 3-Oxodecanoyl-[acp]. Octanoyl-[acp] + Malonyl-[acyl-carrier protein] <=> 3-Oxodecanoyl-[acp] + CO2 + Acyl-carrier protein (R04960, EC 2.3.1.179). Catalysed by 3-oxoacyl-[acyl-carrier-protein] synthase II: fabF.
Step 14: 3-Oxodecanoyl-[acp] => (3R)-3-Hydroxydecanoyl-[acyl-carrier protein]. (3R)-3-Hydroxydecanoyl-[acyl-carrier protein] + NADP+ <=> 3-Oxodecanoyl-[acp] + NADPH (R04534, EC 1.1.1.100). Catalysed by 3-oxoacyl-[acyl-carrier protein] reductase: fabG.
Step 15: (3R)-3-Hydroxydecanoyl-[acyl-carrier protein] => trans-Dec-2-enoyl-[acp]. (3R)-3-Hydroxydecanoyl-[acyl-carrier protein] <=> trans-Dec-2-enoyl-[acp] + H2O (R04535, EC 4.2.1.59). Catalysed by 3-hydroxyacyl-[acyl-carrier-protein] dehydratase: fabZ.
Step 16: trans-Dec-2-enoyl-[acp] => Decanoyl-[acp]. Decanoyl-[acp] + NAD+ <=> trans-Dec-2-enoyl-[acp] + NADH + H+ (R04961, EC 1.3.1.9). Catalysed by enoyl-[acyl-carrier protein] reductase I: fabI. Alternatively: Decanoyl-[acp] + NADP+ <=> trans-Dec-2-enoyl-[acp] + NADPH + H+ (R04962, EC 1.3.1.10). Catalysed by enoyl-[acyl-carrier protein] reductase I: fabI.
Step 17: Decanoyl-[acp] + Malonyl-[acyl-carrier protein] => 3-Oxododecanoyl-[acp]. Decanoyl-[acp] + Malonyl-[acyl-carrier protein] <=> 3-Oxododecanoyl-[acp] + CO2 + Acyl-carrier protein (R04963, EC 2.3.1.179). Catalysed by 3-oxoacyl-[acyl-carrier-protein] synthase II: fabF.
Step 18: 3-Oxododecanoyl-[acp] => (3R)-3-Hydroxydodecanoyl-[acyl-carrier protein]. (3R)-3-Hydroxydodecanoyl-[acyl-carrier protein] + NADP+ <=> 3-Oxododecanoyl-[acp] + NADPH + H+ (R04964, EC 1.1.1.100). Catalysed by 3-oxoacyl-[acyl-carrier protein] reductase: fabG.
Step 19: (3R)-3-Hydroxydodecanoyl-[acyl-carrier protein] => trans-Dodec-2-enoyl-[acp]. (3R)-3-Hydroxydodecanoyl-[acyl-carrier protein] <=> trans-Dodec-2-enoyl-[acp] + H2O (R04965, EC 4.2.1.59). Catalysed by 3-hydroxyacyl-[acyl-carrier-protein] dehydratase: fabZ.
Step 20: trans-Dodec-2-enoyl-[acp] => Dodecanoyl-[acyl-carrier protein]. Dodecanoyl-[acyl-carrier protein] + NAD+ <=> trans-Dodec-2-enoyl-[acp] + NADH + H+ (R04724, EC 1.3.1.9). Catalysed by enoyl-[acyl-carrier protein] reductase I: fabI. Alternatively: Dodecanoyl-[acyl-carrier protein] + NADP+ <=> trans-Dodec-2-enoyl-[acp] + NADPH + H+ (R04725, EC 1.3.1.10). Catalysed by enoyl-[acyl-carrier protein] reductase I: fabI.
Step 21: Dodecanoyl-[acyl-carrier protein] + Malonyl-[acyl-carrier protein] => 3-Oxotetradecanoyl-[acp]. Dodecanoyl-[acyl-carrier protein] + Malonyl-[acyl-carrier protein] <=> 3-Oxotetradecanoyl-[acp] + CO2 + Acyl-carrier protein (R04726, EC 2.3.1.179). Catalysed by 3-oxoacyl-[acyl-carrier-protein] synthase II: fabF.
Step 22: 3-Oxotetradecanoyl-[acp] => (3R)-3-Hydroxytetradecanoyl-[acyl-carrier protein]. (3R)-3-Hydroxytetradecanoyl-[acyl-carrier protein] + NADP+ <=> 3-Oxotetradecanoyl-[acp] + NADPH + H+ (R04566, EC 1.1.1.100). Catalysed by 3-oxoacyl-[acyl-carrier protein] reductase: fabG.
Step 23: (3R)-3-Hydroxytetradecanoyl-[acyl-carrier protein] => trans-Tetradec-2-enoyl-[acp]. (3R)-3-Hydroxytetradecanoyl-[acyl-carrier protein] <=> trans-Tetradec-2-enoyl-[acp] + H2O (R04568, EC 4.2.1.59). Catalysed by 3-hydroxyacyl-[acyl-carrier-protein] dehydratase: fabZ.
Step 24: trans-Tetradec-2-enoyl-[acp] => Tetradecanoyl-[acp]. Tetradecanoyl-[acp] + NAD+ <=> trans-Tetradec-2-enoyl-[acp] + NADH + H+ (R04966, EC 1.3.1.9). Catalysed by enoyl-[acyl-carrier protein] reductase I: fabI. Alternatively: Tetradecanoyl-[acp] + NADP+ <=> trans-Tetradec-2-enoyl-[acp] + NADPH + H+ (R04967, EC 1.3.1.10). Catalysed by enoyl-[acyl-carrier protein] reductase I: fabI.
Step 25: Tetradecanoyl-[acp] + Malonyl-[acyl-carrier protein] => 3-Oxohexadecanoyl-[acp]. Tetradecanoyl-[acp] + Malonyl-[acyl-carrier protein] <=> 3-Oxohexadecanoyl-[acp] + CO2 + Acyl-carrier protein (R04968, EC 2.3.1.179). Catalysed by 3-oxoacyl-[acyl-carrier-protein] synthase II: fabF.
Step 26: 3-Oxohexadecanoyl-[acp] => (3R)-3-Hydroxypalmitoyl-[acyl-carrier protein]. (3R)-3-Hydroxypalmitoyl-[acyl-carrier protein] + NADP+ <=> 3-Oxohexadecanoyl-[acp] + NADPH + H+ (R04543, EC 1.1.1.100). Catalysed by 3-oxoacyl-[acyl-carrier protein] reductase: fabG.
Step 27: (3R)-3-Hydroxypalmitoyl-[acyl-carrier protein] => trans-Hexadec-2-enoyl-[acp]. (3R)-3-Hydroxypalmitoyl-[acyl-carrier protein] <=> trans-Hexadec-2-enoyl-[acp] + H2O (R04544, EC 4.2.1.59). Catalysed by 3-hydroxyacyl-[acyl-carrier-protein] dehydratase: fabZ.
Step 28: trans-Hexadec-2-enoyl-[acp] => Hexadecanoyl-[acp]. Hexadecanoyl-[acp] + NAD+ <=> trans-Hexadec-2-enoyl-[acp] + NADH + H+ (R04969, EC 1.3.1.9). Catalysed by enoyl-[acyl-carrier protein] reductase I: fabI. Alternatively: Hexadecanoyl-[acp] + NADP+ <=> trans-Hexadec-2-enoyl-[acp] + NADPH + H+ (R04970, EC 1.3.1.10). Catalysed by enoyl-[acyl-carrier protein] reductase I: fabI.

Reaction sequence 2 (genes listed for only part of it)
Step 1: Acetyl-CoA => Malonyl-CoA. ATP + Acetyl-CoA + HCO3- <=> ADP + Orthophosphate + Malonyl-CoA (R00742, EC 6.4.1.2). Catalysed by acetyl-CoA carboxylase, biotin carboxylase subunit: accC (MTVDSCj20_1296); acetyl-CoA carboxylase carboxyl transferase subunit alpha: accA (MTVDSCj20_0417); acetyl-CoA carboxylase carboxyl transferase subunit beta: accD (MTVDSCj20_0124); acetyl-CoA carboxylase biotin carboxyl carrier protein: accB (MTVDSCj20_1297).
Step 2: Malonyl-CoA => Malonyl-[acyl-carrier protein]. Malonyl-CoA + Acyl-carrier protein <=> CoA + Malonyl-[acyl-carrier protein] (R01626, EC 2.3.1.39). Catalysed by [acyl-carrier-protein] S-malonyltransferase: fabD (MTVDSCj20_0113).
Step 3: From the substrate of step 1: Acetyl-CoA => Acetyl-[acyl-carrier protein]. Reaction R01624. No gene is listed for this step.
Step 4: Acetyl-[acyl-carrier protein] + Malonyl-[acyl-carrier protein] => Acetoacetyl-[acp]. Reaction R04355 (fabF), as in step 1 of reaction sequence 1.
* Alternative to steps 3-4: Acetyl-CoA + Malonyl-[acyl-carrier protein] => Acetoacetyl-[acp]. Acetyl-CoA + Malonyl-[acyl-carrier protein] <=> Acetoacetyl-[acp] + CoA + CO2 (R10707, EC 2.3.1.180). Catalysed by 3-oxoacyl-[acyl-carrier-protein] synthase III: fabH (MTVDSCj20_0300).

Further reactions
* Hexadecanoyl-[acp] => 3-Oxostearoyl-[acp]. Hexadecanoyl-[acp] + Malonyl-[acyl-carrier protein] <=> 3-Oxostearoyl-[acp] + Acyl-carrier protein + CO2 (R07762, EC 2.3.1.179). Catalysed by 3-oxoacyl-[acyl-carrier-protein] synthase II: fabF.
* 3-Oxostearoyl-[acp] => (3R)-3-Hydroxyoctadecanoyl-[acyl-carrier protein]. 3-Oxostearoyl-[acp] + NADPH + H+ <=> (3R)-3-Hydroxyoctadecanoyl-[acyl-carrier protein] + NADP+ (R07763, EC 1.1.1.100). Catalysed by 3-oxoacyl-[acyl-carrier protein] reductase: fabG.
* (3R)-3-Hydroxyoctadecanoyl-[acyl-carrier protein] => (2E)-Octadecenoyl-[acp]. (3R)-3-Hydroxyoctadecanoyl-[acyl-carrier protein] <=> (2E)-Octadecenoyl-[acp] + H2O (R07764, EC 2.3.1.-, 4.2.1.-). Catalysed by 3-hydroxyacyl-[acyl-carrier-protein] dehydratase: fabZ.
* (2E)-Octadecenoyl-[acp] => Octadecanoyl-[acyl-carrier protein]. (2E)-Octadecenoyl-[acp] + NADH + H+ <=> Octadecanoyl-[acyl-carrier protein] + NAD+ (R07765, EC 1.3.1.9). Catalysed by enoyl-[acyl-carrier protein] reductase I: fabI.

This pathway is Fatty acid metabolism - Campylobacter jejuni subsp. jejuni MTVDSCj20.
KEGG pathway cjv01212
Class: Pathway map

Modules complete in this genome
* Fatty acid biosynthesis, initiation (M00082)
* Fatty acid biosynthesis, elongation (M00083)
